AUG15_reduced_model_CF_WT_P6_Bio143 (LewisLabUCSD/iCHO3K): STARCH AND SUCROSE METABOLISM
Organism: an organism or community that the file does not name
9 reactions and 9 genes.

reaction | equation | compartment | EC | gene rule | PMID
UDPglucose 6-dehydrogenase | h2o + 2 NAD+ + udpglucose => 3 H+ + 2 NADH + udp-d-glucuronate | cytosol | 1.1.1.22 | LOC100767827 | -
glycogenin self-glucosylation | 8 udpglucose + tyr-194 of apo-glycogenin protein (primer for glycogen synthesis) => 8 H+ + 8 udp c9h11n2o12p2 + primed glycogenin (glycogenin-8[1,4-glc]) | cytosol | - | (Gyg1 and Gys2) or (Gyg1 and Gys1) | -
glycogen synthase (ggn -> glygn1) | 3 udpglucose + primed glycogenin (glycogenin-8[1,4-glc]) => 3 H+ + 3 udp c9h11n2o12p2 + glycogen, structure 1 (glycogenin-11[1,4-glc]) | cytosol | - | (Gyg1 and Gys2) or (Gyg1 and Gys1) | -
1,4-alpha-glucan branching enzyme (glygn1 -> glygn2) | glycogen, structure 1 (glycogenin-11[1,4-glc]) => glycogen, structure 2 (glycogenin-1,6-{7[1,4-glc], 4[1,4-glc]}) | cytosol | - | Gbe1 | -
glycogen phosphorylase (glygn2 -> dxtrn) | 3 phosphate + glycogen, structure 2 (glycogenin-1,6-{7[1,4-glc], 4[1,4-glc]}) => 3 d-glucose 1-phosphate + phosphorylase-limit dextrin (glycogenin-1,6{4[1,4-glc], 4[1,4-glc]}) | cytosol | - | Pygl or Pygb or Pygm | -
glycogen debranching enzyme | h2o + phosphorylase-limit dextrin (glycogenin-1,6{4[1,4-glc], 4[1,4-glc]}) => d-glucose + glycogen, structure 3 (glycogenin-7[1,4-glc]) | cytosol | - | Agl | -
Glycogen Phosphorylase (Amyls -> Glc-D) | 7 h2o + glycogen, structure 3 (glycogenin-7[1,4-glc]) => 7 d-glucose + tyr-194 of apo-glycogenin protein (primer for glycogen synthesis) | cytosol | - | Pygb or Pygl or Pygm | -
glycogen phosphorylase (amyls -> glc-D) | 7 phosphate + glycogen, structure 3 (glycogenin-7[1,4-glc]) => 7 d-glucose 1-phosphate + tyr-194 of apo-glycogenin protein (primer for glycogen synthesis) | cytosol | - | Pygl or Pygb or Pygm | -
Glycogen Phosphorylase | 7 phosphate + glycogen, structure 3 (glycogenin-7[1,4-glc]) => 7 d-glucose 1-phosphate + primed glycogenin (glycogenin-8[1,4-glc]) | cytosol | - | Pygb or Pygl or Pygm | -